One subsystem of KBase model GCF_000259255.1, a genome-scale metabolic model of Helicobacter cetorum MIT 00-7128: 11 reactions and 9 genes.
The model file names no subsystems; reactions are grouped by the subsystem or pathway that their identifiers have in BiGG, VMH, KEGG or MetaCyc, so a group may be only a fragment of its pathway.

- Urea [extracellular space] <=> Urea [cytosol]. Urea transport via facilitate diffusion, encoded by HCW_RS02460.
- L-Glutamate [extracellular space] + Na+ [extracellular space] <=> L-Glutamate [cytosol] + Na+ [cytosol]. Na+/glutamate symport, encoded by HCW_RS01390.
- Succinate [extracellular space] + 3 H+ [extracellular space] <=> Succinate [cytosol] + 3 H+ [cytosol]. Succintate transport via proton symport (3 H), encoded by HCW_RS02310.
- L-Arginine [extracellular space] + Ornithine [cytosol] <=> L-Arginine [cytosol] + Ornithine [extracellular space]. arginine/ornithine antiporter, encoded by HCW_RS05630.
- H2O [cytosol] + ATP [cytosol] + L-Methionine [extracellular space] => ADP [cytosol] + Phosphate [cytosol] + L-Methionine [cytosol] + H+ [cytosol]. nonpolar-amino-acid-transporting ATPase (EC 3.6.3.22), encoded by HCW_RS00415 and HCW_RS00350.
- H2O [cytosol] + ATP [cytosol] + D-Methionine [extracellular space] => ADP [cytosol] + Phosphate [cytosol] + H+ [cytosol] + D-Methionine [cytosol]. D-methionine transport via ABC system (EC 7.4.2.j), encoded by HCW_RS00350 and HCW_RS00415.
- L-Aspartate [extracellular space] + 3 H+ [extracellular space] <=> L-Aspartate [cytosol] + 3 H+ [cytosol]. L-asparate transport via proton symport (3 H), encoded by HCW_RS02310.
- H+ [extracellular space] + Galactose [extracellular space] <=> H+ [cytosol] + Galactose [cytosol]. D-galactose transport in via proton symport, encoded by HCW_RS08035 and HCW_RS05545.
- H2O [cytosol] + ATP [cytosol] + BET [extracellular space] => ADP [cytosol] + Phosphate [cytosol] + H+ [cytosol] + BET [cytosol]. Glycine betaine transport via ABC system (EC 3.A.1.12.-), encoded by HCW_RS06530.
- H2O [cytosol] + ATP [cytosol] + L-Proline [extracellular space] => ADP [cytosol] + Phosphate [cytosol] + H+ [cytosol] + L-Proline [cytosol]. nonpolar-amino-acid-transporting ATPase (EC 3.6.3.22), encoded by HCW_RS06530.
- Mn2+ [extracellular space] + H+ [extracellular space] => Mn2+ [cytosol] + H+ [cytosol]. manganese transport in via proton symport (EC 2.A.55.-.-), no gene assigned.

Genes: HCW_RS02460, HCW_RS01390, HCW_RS02310, HCW_RS05630, HCW_RS00415, HCW_RS00350, HCW_RS08035, HCW_RS05545, HCW_RS06530

Subsystem: Transport, Inner Membrane